Phosphatidylethanolamine Biosynthesis PE(14:1(9Z)/24:1(15Z)) (SMP0082289, PW083307)

Organism: Bos taurus
Category: Metabolite Pathway / Metabolic
Propagated by homology from SMP0015113

Summary:
Phosphatidylethanolamines (PE) are a class of phospholipids that incorporate a phosphoric acid headgroup into a diacylglycerol backbone. They are the second most abundant phospholipid in eukaryotic cell membranes, and contrary to phosphatidylcholine, it is concentrated with phosphatidylserine in the cell membrane's inner leaflet. In the visualization, all enzymes that are dark green in colour are membrane-localized. The first pathway synthesizes phosphatidylethanolamine from ethanolamine via the Kennedy pathway. First, the cytosol-localized enzyme choline/ethanolamine kinase catalyzes the conversion of choline into phosphocholine. Second, choline-phosphate cytidylyltransferase, localized to the endoplasmic reticulum membrane, catalyzes the conversion of phosphocholine to CDP-choline. Last, choline/ethanolaminephosphotransferase catalyzes phosphatidylcholine biosynthesis from CDP-choline. It requires either magnesium or manganese ions as cofactors. Phosphatidylethanolamine is also synthesized from phosphatidylserine at the mitochondrial inner membrane by phosphatidylserine decarboxylase. Phosphatidylserine, itself, is synthesized using a base-exchange reaction with phosphatidylcholine. This reaction is catalyzed by phosphatidylserine synthase which is located in the endoplasmic reticulum membrane.

Reactions and transport:
1. Ethanolamine + Adenosine triphosphate => Adenosine diphosphate + Hydrogen Ion + O-Phosphoethanolamine; enzyme: Choline kinase alpha (CHKA); EC 2.7.1.82
2. Cytidine triphosphate + O-Phosphoethanolamine => CDP-Ethanolamine + Pyrophosphate; enzyme: Ethanolamine-phosphate cytidylyltransferase (PCYT2); EC 2.7.7.14
3. CDP-Ethanolamine + DG(14:1(9Z)/24:1(15Z)/0:0) => Cytidine monophosphate + PE(14:1(9Z)/24:1(15Z)); enzyme: Ethanolaminephosphotransferase 1 (SELENOI)
4. Transport: PE(14:1(9Z)/24:1(15Z)) [Endoplasmic Reticulum Membrane] => PE(14:1(9Z)/24:1(15Z)) [Mitochondrial Inner Membrane]
5. L-Serine + PC(14:1(9Z)/24:1(15Z)) => PS(14:1(9Z)/24:1(15Z)) + Choline; enzyme: Phosphatidylserine synthase 1 (PTDSS1); EC 2.7.8.-
6. Transport: PS(14:1(9Z)/24:1(15Z)) [Endoplasmic Reticulum Membrane] => PS(14:1(9Z)/24:1(15Z)) [Mitochondrial Inner Membrane]
7. PS(14:1(9Z)/24:1(15Z)) => PE(14:1(9Z)/24:1(15Z)) + Carbon dioxide; enzyme: Phosphatidylserine decarboxylase proenzyme, mitochondrial (PISD)

Linked pathways:
Phosphatidylcholine Biosynthesis via PC(14:1(9Z)/24:1(15Z))

Proteins:
Phosphatidylserine decarboxylase proenzyme, mitochondrial (PISD, Q58DH2); Ethanolamine-phosphate cytidylyltransferase (PCYT2, Q5EA75); Choline kinase alpha (CHKA, F1MI39); Phosphatidylserine synthase 1 (PTDSS1, Q2KHY9); Ethanolaminephosphotransferase 1 (SELENOI, Q17QM4)

Metabolites:
Adenosine diphosphate; Adenosine triphosphate; CDP-Ethanolamine; Carbon dioxide; Choline; Cytidine monophosphate; Cytidine triphosphate; DG(14:1(9Z)/24:1(15Z)/0:0); Ethanolamine; Hydrogen Ion; L-Serine; O-Phosphoethanolamine; PC(14:1(9Z)/24:1(15Z)); PE(14:1(9Z)/24:1(15Z)); PS(14:1(9Z)/24:1(15Z)); Pyrophosphate

References:
PMID 19393038, PMID 16305752, PMID 6859873